AGORA2 Acinetobacter baumannii IS 116: Urea cycle
Organism: Acinetobacter baumannii IS 116
7 reactions and 9 genes.

- Acetyl-CoA + L-glutamate → N-acetyl-L-glutamate(2-) + CoA + H+ in the cytosol. N-acetylglutamate synthase (EC 2.3.1.1), encoded by 903912.3.2483_1.peg or 903912.3.3049_19_1.peg or 903912.3.3049_19_1.peg or 903912.3.3428_1.peg.
- N(2)-acetyl-L-ornithine + H2O ⇌ Acetate + Ornithine in the cytosol. Acetylornithine deacetylase, reversible (EC 3.5.1.14, 3.5.1.16), encoded by 903912.3.1023_10.peg or 903912.3.1690_8.peg or 903912.3.576_10.peg or 903912.3.712_14.peg.
- Carbamoyl phosphate + Ornithine ⇌ L-citrulline + H+ + phosphate in the cytosol. ornithine carbamoyltransferase (EC 2.1.3.3), encoded by 903912.3.1740_21.peg.
- H+ + Ornithine → CO2 + Putrescine in the cytosol. Ornithine Decarboxylase (EC 4.1.1.17), no gene assigned.
- S-Adenosylmethioninamine + Putrescine → 5-Methylthioadenosine + H+ + Spermidine in the cytosol. Spermidine Synthase (EC 2.5.1.16), no gene assigned.
- 2-acetamido-5-oxopentanoate + NADP+ + phosphate ⇌ N-acetyl-L-gamma-glutamyl phosphate(3-) + H+ + NADPH in the cytosol. N-acetyl-g-glutamyl-phosphate reductase (EC 1.2.1.38), encoded by 903912.3.3639.peg.
- L-Glutamate 5-semialdehyde → 1-Pyrroline-5-carboxylate + H2O + H+ in the cytosol. L-Glutamate 5-Semialdehyde Dehydratase (Spontaneous), no gene assigned.